A KEGG organism pathway
Organism: Acetobacter pasteurianus IFO 3283-32 (Prokaryotes > Bacteria > Alphaproteobacteria > Acetobacter)
The steps and any description are KEGG's general ones. This genome's genes are matched to them by orthology.

Reaction sequence 1
1) L-Glutamate => gamma-L-Glutamyl-L-cysteine. ATP + L-Glutamate + L-Cysteine <=> ADP + Orthophosphate + gamma-L-Glutamyl-L-cysteine (R00894, EC 6.3.2.2). Catalysed by glutamate---cysteine ligase: APA32_17270.
2) gamma-L-Glutamyl-L-cysteine => Glutathione. ATP + gamma-L-Glutamyl-L-cysteine + Glycine <=> ADP + Orthophosphate + Glutathione (R00497, EC 6.3.2.3). Catalysed by glutathione synthase: APA32_16860.

Further reactions
* 5-Oxoproline => L-Glutamate. ATP + 5-Oxoproline + 2 H2O <=> ADP + Orthophosphate + L-Glutamate (R00251, EC 3.5.2.9). Catalysed by 5-oxoprolinase (ATP-hydrolysing) subunit A: APA32_20680; 5-oxoprolinase (ATP-hydrolysing) subunit C: APA32_20690.
* NADPH + Glutathione disulfide => NADP+ + Glutathione. 2 Glutathione + NADP+ <=> Glutathione disulfide + NADPH + H+ (R00115, EC 1.8.1.7). Catalysed by glutathione reductase (NADPH): APA32_01050.
* Glutathione => Glutathione disulfide. Hydrogen peroxide + 2 Glutathione <=> Glutathione disulfide + 2 H2O (R00274, EC 1.11.1.9). Catalysed by glutathione peroxidase: APA32_16240.
* Glutathione => Cys-Gly + L-Glutamate. Glutathione + H2O <=> Cys-Gly + L-Glutamate (R00494, EC 3.4.19.13). Catalysed by gamma-glutamyltranspeptidase / glutathione hydrolase: APA32_02770, APA32_00430.
* Cys-Gly => Glycine + L-Cysteine. Cys-Gly + H2O <=> L-Cysteine + Glycine (R00899, EC 3.4.11.1). Catalysed by leucyl aminopeptidase: APA32_00970, APA32_07210.
* Glutathione + L-Amino acid => (5-L-Glutamyl)-L-amino acid + Cys-Gly. Glutathione + L-Amino acid <=> Cys-Gly + (5-L-Glutamyl)-L-amino acid (R01262, EC 2.3.2.2). Catalysed by gamma-glutamyltranspeptidase / glutathione hydrolase: APA32_02770, APA32_00430.
* RX + Glutathione => R-S-Glutathione. RX + Glutathione <=> Halide + R-S-Glutathione (R03522, EC 2.5.1.18). Catalysed by glutathione S-transferase: APA32_10080, APA32_14780, APA32_26620, APA32_25980.
* R-S-Glutathione => R-S-Cysteinylglycine + L-Glutamate. R-S-Glutathione + H2O <=> R-S-Cysteinylglycine + L-Glutamate (R03916, EC 2.3.2.2). Catalysed by gamma-glutamyltranspeptidase / glutathione hydrolase: APA32_02770, APA32_00430.
* R-S-Cysteinylglycine => S-Substituted L-cysteine + Glycine. R-S-Cysteinylglycine + H2O <=> S-Substituted L-cysteine + Glycine (R04951, EC 3.4.11.1). Catalysed by leucyl aminopeptidase: APA32_00970, APA32_07210.
* NADP+ => NADPH. Isocitrate + NADP+ <=> 2-Oxoglutarate + CO2 + NADPH + H+ (R00267, EC 1.1.1.42). Catalysed by isocitrate dehydrogenase: APA32_06250.
* NADP+ => NADPH. 6-Phospho-D-gluconate + NADP+ <=> D-Ribulose 5-phosphate + CO2 + NADPH + H+ (R01528, EC 1.1.1.44). Catalysed by 6-phosphogluconate dehydrogenase: APA32_23130.
* NADP+ => NADPH. beta-D-Glucose 6-phosphate + NADP+ <=> D-Glucono-1,5-lactone 6-phosphate + NADPH + H+ (R02736, EC 1.1.1.363, 1.1.1.49). Catalysed by glucose-6-phosphate 1-dehydrogenase: APA32_18870.
* L-Ornithine => Putrescine. L-Ornithine <=> Putrescine + CO2 (R00670, EC 4.1.1.17). Catalysed by ornithine decarboxylase: APA32_25160.
* Putrescine => Spermidine. S-Adenosylmethioninamine + Putrescine <=> 5'-Methylthioadenosine + Spermidine (R01920, EC 2.5.1.16). Catalysed by spermidine synthase: APA32_24250.
* Cadaverine => Aminopropylcadaverine. S-Adenosylmethioninamine + Cadaverine <=> 5'-Methylthioadenosine + Aminopropylcadaverine (R08359, EC 2.5.1.16). Catalysed by spermidine synthase: APA32_24250.

This pathway is Glutathione metabolism - Acetobacter pasteurianus IFO 3283-32.
KEGG pathway apz00480
Class: Metabolism > Metabolism of other amino acids

Modules complete in this genome
* Glutathione biosynthesis, glutamate => glutathione (M00118)
